AGORA2 Streptococcus mutans 4SM1: Fructose and mannose metabolism
Organism: Streptococcus mutans 4SM1
14 reactions and 22 genes.

reaction | equation | compartment | EC | gene rule | PMID
Fructose-2, 6-Bisphosphate 2-Phosphatase | beta-D-fructofuranose 2,6-bisphosphate(4-) + H2O => D-Fructose 6-phosphate + phosphate | cytosol | 3.1.3.46 | SMU22_RS04110 | -
mannitol-1-phosphate 5-dehydrogenase | D-Mannitol 1-phosphate + NAD+ <=> D-Fructose 6-phosphate + H+ + NADH | cytosol | 1.1.1.17 | (SMU22_RS07360 or WP_002272429.1) or (SMU22_RS07360 or WP_002272429.1) | -
Mannose-6-Phosphate Isomerase | D-Mannose 6-phosphate <=> D-Fructose 6-phosphate | cytosol | 5.3.1.8 | WP_002265699.1 or SMU22_RS02165 | -
sorbitol-6-phosphate dehydrogenase | NAD+ + D-Sorbitol 6-phosphate <=> D-Fructose 6-phosphate + H+ + NADH | cytosol | 1.1.1.140 | (WP_002262910.1 or SMU22_RS06620) or (WP_002262910.1 or SMU22_RS06620) | -
Fucokinase | ATP + L-fucose => ADP + L-Fucose 1-phosphate + H+ | cytosol | 2.7.1.52 | SMU22_RS01255 or pfkB or SMU22_RS03760 or pfkB | -
Hexokinase (D-Mannose:ATP) | ATP + D-Mannose => ADP + H+ + D-Mannose 6-phosphate | cytosol | 2.7.1.1, 2.7.1.7 | - | -
Alpha-galactosidase (EC 3.2.1.22) | H2O + mannotriose (beta-1,4) <=> D-Galactose + Melibiose | cytosol | 3.2.1.22 | SMU22_RS06995 or WP_002265092.1 | -
D-Sorbitol Dehydrogenase (D-Fructose Producing) | NAD+ + D-glucitol => D-Fructose + H+ + NADH | cytosol | 1.1.1.14, 1.1.1.15 | - | -
Hexokinase (D-Fructose:ATP) | ATP + D-Fructose => ADP + D-Fructose 6-phosphate + H+ | cytosol | 2.7.1.1, 2.7.1.4 | WP_002265698.1 or SMU22_RS02160 | -
Ketohexokinase | ATP + D-Fructose => ADP + D-Fructose 1-phosphate + H+ | cytosol | 2.7.1.3 | SMU22_RS07115 | -
D-Fructose 1-Phosphate D-Glyceraldehyde-3-Phosphate-Lyase | D-Fructose 1-phosphate <=> Dihydroxyacetone phosphate + D-Glyceraldehyde | cytosol | 4.1.2.13 | SMU22_RS01240 | -
Triokinase | ATP + D-Glyceraldehyde => ADP + Glyceraldehyde 3-phosphate + H+ | cytosol | 2.7.1.28 | WP_002272378.1 or SMU22_RS08240 | -
xylose isomerase | D-glucose <=> D-Fructose | cytosol | 5.3.1.5 | SMU22_RS06615 or I6L88_RS07480 | -
salicylaldehyde:NAD+ oxidoreductase | H2O + NAD+ + Salicylaldehyde <=> 2 H+ + NADH + Salicylic acid, o-Hydroxybenzoic acid | cytosol | - | SMU22_RS06245 or WP_002265864.1 | -